Automatically generated from KEGG database (eljungqvist/eciGEL): Biosynthesis of secondary metabolites - unclassified
Organism: an organism or community that the file does not name
6 reactions and 2 genes.

reaction | equation | compartment | EC | gene rule | PMID
R10843: zeaxanthin:oxygen oxidoreductase (7,8-cleaving) | Oxygen + Zeaxanthin => (3S)-3-Hydroxycyclocitral + beta-Citraurin | cytosol | 1.13.11.84 | IB49_02630 | -
R10844: beta-citraurin:oxygen oxidoreductase (7,8-cleaving) | Oxygen + beta-Citraurin => Crocetin dialdehyde + (3S)-3-Hydroxycyclocitral | cytosol | 1.13.11.84 | IB49_02630 | -
R05772: trans-feruloyl-CoA hydratase; | H2O + Feruloyl-CoA => 4-Hydroxy-3-methoxyphenyl-beta-hydroxypropanoyl-CoA | cytosol | 4.2.1.101 | IB49_18375 | -
R05772_REV: trans-feruloyl-CoA hydratase; (reversible) | 4-Hydroxy-3-methoxyphenyl-beta-hydroxypropanoyl-CoA => H2O + Feruloyl-CoA | cytosol | 4.2.1.101 | IB49_18375 | -
R05773: 3-hydroxy-3-(4-hydroxy-3-methoxyphenyl)propionyl-CoA:vanillin lyase (acetyl-CoA-forming) | 4-Hydroxy-3-methoxyphenyl-beta-hydroxypropanoyl-CoA => Acetyl-CoA + 4-Hydroxy-3-methoxy-benzaldehyde | cytosol | 4.1.2.41 | IB49_18375 | -
R05773_REV: 3-hydroxy-3-(4-hydroxy-3-methoxyphenyl)propionyl-CoA:vanillin lyase (acetyl-CoA-forming) (reversible) | Acetyl-CoA + 4-Hydroxy-3-methoxy-benzaldehyde => 4-Hydroxy-3-methoxyphenyl-beta-hydroxypropanoyl-CoA | cytosol | 4.1.2.41 | IB49_18375 | -